Cardiolipin Biosynthesis CL(14:0/i-14:0/18:0/25:0) (PW204718)

Organism: Homo sapiens
Category: Metabolic

Reactions among these elements:
1. Dihydroxyacetone phosphate + NADH => Glycerol 3-phosphate + NAD; catalyst: Glycerol-3-phosphate dehydrogenase [NAD(+)], cytoplasmic (GPD1)
2. Tetradecanoyl-CoA  + Glycerol 3-phosphate => Coenzyme A + LysoPA(14:0/0:0); catalyst: Glycerol-3-phosphate acyltransferase (GPAM), glycerol-3-phosphate acyltransferase

Proteins:
Glycerol-3-phosphate dehydrogenase [NAD(+)], cytoplasmic (GPD1, P21695); 1-Acyl-sn-glycerol-3-phosphate acyltransferase epsilon (AGPAT5, Q9NUQ2); Phosphatidate cytidylyltransferase 2 (CDS2, O95674); CDP-diacylglycerol--glycerol-3-phosphate 3-phosphatidyltransferase, mitochondrial (PGS1, Q32NB8); Phosphatidylglycerophosphatase and protein-tyrosine phosphatase 1 (PTPMT1, Q8WUK0); Cardiolipin synthase (CRLS1, Q9UJA2); Glycerol-3-phosphate acyltransferase

Genes in the diagram:
GPAM

Metabolites:
CDP-DG(18:0/25:0); Coenzyme A; Cytidine monophosphate; Cytidine triphosphate; Dihydroxyacetone phosphate; Glycerol 3-phosphate; Hydrogen Ion; Isotetradecanoyl-CoA; LysoPA(14:0/0:0); NAD; NADH; PG(16:0/16:0); Phosphate; Pyrophosphate; Tetradecanoyl-CoA ; Water

Summary:
Cardiolipin (CL) is an important component of the inner mitochondrial membrane where it constitutes about 20% of the total lipid composition. It is essential for the optimal function of numerous enzymes that are involved in mitochondrial energy metabolism (Wikipedia). Cardiolipin biosynthesis occurs mainly in the mitochondria, but there also exists an alternative synthesis route for CDP-diacylglycerol that takes place in the endoplasmic reticulum. This second route may supplement this pathway. All membrane-localized enzymes are coloured dark green in the image. First, dihydroxyacetone phosphate (or glycerone phosphate) from glycolysis is used by the cytosolic enzyme glycerol-3-phosphate dehydrogenase [NAD(+)] to synthesize sn-glycerol 3-phosphate. Second, the mitochondrial outer membrane enzyme glycerol-3-phosphate acyltransferase esterifies an acyl-group to the sn-1 position of sn-glycerol 3-phosphate to form 1-acyl-sn-glycerol 3-phosphate (lysophosphatidic acid or LPA). Third, the enzyme 1-acyl-sn-glycerol-3-phosphate acyltransferase converts LPA into phosphatidic acid (PA or 1,2-diacyl-sn-glycerol 3-phosphate) by esterifying an acyl-group to the sn-2 position of the glycerol backbone. PA is then transferred to the inner mitochondrial membrane to continue cardiolipin synthesis. Fourth, magnesium-dependent phosphatidate cytidylyltransferase catalyzes the conversion of PA into CDP-diacylglycerol. Fifth, CDP-diacylglycerol--glycerol-3-phosphate 3-phosphatidyltransferase synthesizes phosphatidylglycerophosphate (PGP). Sixth, phosphatidylglycerophosphatase and protein-tyrosine phosphatase dephosphorylates PGP to form phosphatidylglycerol (PG). Last, cardiolipin synthase catalyzes the synthesis of cardiolipin by transferring a phosphatidyl group from a second CDP-diacylglycerol to PG. It requires a divalent metal cation cofactor.

References:
PMID 16678169, PMID 21173190, PMID 22409430, PMID 16460752